A KEGG organism pathway
Organism: Ensifer sp. PDNC004 (Prokaryotes > Bacteria > Alphaproteobacteria > Ensifer)
Derived from the reference map by orthology, which does not show that the pathway is active here.

[Reaction sequence 1]
(1) Sulfate => Adenylyl sulfate. ATP + Sulfate <=> Diphosphate + Adenylyl sulfate (R00529, EC 2.7.7.4). Catalysed by bifunctional enzyme CysN/CysC: cysN (JVX98_07280); sulfate adenylyltransferase subunit 1: cysN (JVX98_17475); sulfate adenylyltransferase subunit 2: cysD (JVX98_07285), cysD (JVX98_17470).
(2) Adenylyl sulfate => 3'-Phosphoadenylyl sulfate. ATP + Adenylyl sulfate <=> ADP + 3'-Phosphoadenylyl sulfate (R00509, EC 2.7.1.25). Catalysed by bifunctional enzyme CysN/CysC: cysN.
(3) 3'-Phosphoadenylyl sulfate => Sulfite. Thioredoxin + 3'-Phosphoadenylyl sulfate <=> Thioredoxin disulfide + Sulfite + Adenosine 3',5'-bisphosphate (R02021, EC 1.8.4.8). Catalysed by phosphoadenosine phosphosulfate reductase: JVX98_17465.
(4) Sulfite => Hydrogen sulfide. Hydrogen sulfide + 3 NADP+ + 3 H2O <=> Sulfite + 3 NADPH + 3 H+ (R00858, EC 1.8.1.2). Catalysed by sulfite reductase (NADPH) hemoprotein beta-component: JVX98_14435.

This pathway is Sulfur cycle - Ensifer sp. PDNC004.
KEGG pathway enp01320
Class: Pathway map

[Modules complete in this genome]
  Cysteine biosynthesis, serine => cysteine (M00021)
